Generated by homology with MetaCyc database (JunGeng/Microbiota-D3): gluconeogenesis III
Organism: Eggerthella lenta DSM 2243
8 reactions and 9 genes.

1. fructose-bisphosphate aldolase;fructose-1,6-bisphosphate aldolase;D-fructose-1,6-bisphosphate D-glyceraldehyde-3-phosphate-lyase (glycerone-phosphate-forming);fructose bisphosphate aldolase;D-fructose 1,6-bisphosphate aldolase (F16ALDOLASE-RXN), EC 4.1.2.13
   beta-D-fructose 1,6-bisphosphate ⇌ glycerone phosphate + D-glyceraldehyde 3-phosphate  (system)
   Genes: LUA64_RS13935
   Rhea 14732; KEGG R01068

2. triose phosphate isomerase;D-glyceraldehyde-3-phosphate aldose-ketose-isomerase;triosephosphate isomerase;triose-phosphate isomerase (TRIOSEPISOMERIZATION-RXN), EC 5.3.1.1
   D-glyceraldehyde 3-phosphate ⇌ glycerone phosphate  (system)
   Genes: tpiA
   Rhea 18588; KEGG R01015

3. glyceraldehyde-3-phosphate dehydrogenase;NAD-dependent glyceraldehyde-3-phosphate dehydrogenase;NAD+-dependent glyceraldehyde-3-phosphate dehydrogenase;glyceraldehyde 3-phosphate dehydrogenase (GAPOXNPHOSPHN-RXN), EC 1.2.1.12
   D-glyceraldehyde 3-phosphate + NAD+ + phosphate ⇌ 3-phospho-D-glyceroyl-phosphate + NADH + H+  (system)
   Genes: gap
   Rhea 10303; KEGG R01061

4. phosphoglycerate kinase;3-phosphoglycerate kinase (PHOSGLYPHOS-RXN), EC 2.7.2.3
   ATP + 3-phospho-D-glycerate ⇌ ADP + 3-phospho-D-glyceroyl-phosphate  (system)
   Genes: LUA64_RS08320
   Rhea 14804; KEGG R01512

5. enolase;phosphoglycerate enolase;phosphopyruvate hydratase (2PGADEHYDRAT-RXN), EC 4.2.1.11
   2-phospho-D-glycerate ⇌ phosphoenolpyruvate + H2O  (system)
   Genes: WP_009609339.1
   Rhea 10167; KEGG R00658

6. pyruvate carboxylase (PYRUVATE-CARBOXYLASE-RXN), EC 6.4.1.1
   ATP + hydrogencarbonate + pyruvate → ADP + oxaloacetate + H+ + phosphate  (system)
   Genes: WP_009305746.1 or WP_015761250.1
   Rhea 20845; KEGG R00344

7. malate dehydrogenase;malate dehydrogenase (NAD-linked);malate dehydrogenase (NAD) (MALATE-DEH-RXN), EC 1.1.1.37
   (S)-malate + NAD+ ⇌ NADH + oxaloacetate + H+  (system)
   Genes: mdh
   Rhea 21435; KEGG R00342

8. phosphohexose isomerase;phosphoglucose isomerase;glucose-6-phosphate isomerase;Glucose-6-phosphate isomerase;glucose 6-phosphate isomerase (PGLUCISOM-RXN), EC 5.3.1.9
   D-glucose-6-phosphate ⇌ beta-D-fructofuranose 6-phosphate  (system)
   Genes: LUA64_RS00705
   Rhea 11819; KEGG R00771